AGORA2 Bacteroides fragilis CL03T12C07: Nicotine degradation
Organism: Bacteroides fragilis CL03T12C07
3 reactions and 3 genes.

1. 2,6-dihydroxypseudooxynicotine hydrolase (DHPONHL)
   2,6-Dihydroxypseudooxynicotine + H2O <=> 2,6-Dihydroxypyridine + 4-Methylaminobutyrate + H+  (cytosol)
   Genes: HMPREF1067_RS04625

2. 2,3-Dimethylmalate pyruvate-lyase (DMMPL)
   2,3-Dimethylmalate <=> Propionate + Pyruvate  (cytosol)
   Genes: WP_005786032.1

3. Methylitaconate delta2-delta3-isomerase (MACNTDI)
   Methylitaconate <=> 2,3-Dimethylmaleate  (cytosol)
   Genes: WP_005786179.1

Genes: HMPREF1067_RS04625, WP_005786032.1, WP_005786179.1